One subsystem of allOutput (diCenzo-GC/S_meliloti_pSymA_swapping), a genome-scale metabolic model of an organism or community that the file does not name: 12 reactions and 10 genes.
The model file names no subsystems; reactions are grouped by the subsystem or pathway that their identifiers have in BiGG, VMH, KEGG or MetaCyc, so a group may be only a fragment of its pathway.

- NADP + Isocitrate ⇌ H+ + NADPH + Oxalosuccinate in the cytosol. Isocitrate:NADP+ oxidoreductase (decarboxylating) (EC 1.1.1.42), encoded by smc00480.
- H+ + Oxalosuccinate → CO2 + 2-Oxoglutarate in the cytosol. Oxalosuccinate:NADP+ oxidoreductase (decarboxylating) (EC 1.1.1.42, 4.1.1.-), encoded by smc00480.
- H+ + 2-Oxoglutarate + TPP → CO2 + 3-Carboxy-1-hydroxypropyl-ThPP in the cytosol. 2-Oxoglutarate:Thiamin diphosphate 2-oxidoreductase(decarboxylating (EC 1.2.4.2), encoded by smc02482.
- Lipoamide + 3-Carboxy-1-hydroxypropyl-ThPP → TPP + S-Succinyldihydrolipoamide in the cytosol. 3-Carboxy-1-hydroxypropyl-ThPP:lipoamde (EC 1.2.4.2), encoded by smc02482.
- Dihydrolipoamide + Succinyl-CoA ⇌ CoA + S-Succinyldihydrolipoamide in the cytosol. succinyl-CoA:enzyme N6-(dihydrolipoyl)lysine S-succinyltransferase (EC 2.3.1.61), encoded by smc02483 and smc02482.
- NAD + L-Malate ⇌ H+ + NADH + Oxaloacetate in the cytosol. (S)-malate:NAD+ oxidoreductase (EC 1.1.1.299, 1.1.1.37), encoded by smc02479.
- Acetyl-CoA + H2O + Oxaloacetate → H+ + CoA + Citrate in the cytosol. Citrate oxaloacetate-lyase ((pro-3S)-CH2COO- -> acetyl-CoA) (EC 2.3.3.1, 2.3.3.16, 2.3.3.3), encoded by smc02087.
- Citrate ⇌ H2O + cis-Aconitate in the cytosol. citrate hydro-lyase (EC 4.2.1.3, 4.2.1.4), encoded by smc03846.
- Isocitrate ⇌ H2O + cis-Aconitate in the cytosol. isocitrate hydro-lyase (EC 4.2.1.3), encoded by smc03846.
- ATP + H2CO3 + Pyruvate ⇌ H+ + ADP + Phosphate + Oxaloacetate in the cytosol. Pyruvate:carbon-dioxide ligase (ADP-forming) (EC 6.4.1.1), encoded by smc03895.
- L-Malate ⇌ Fumarate + H2O in the cytosol. (S)-Malate hydro-lyase (EC 4.2.1.2), encoded by smc00149.
- ATP + CoA + Succinate ⇌ ADP + Phosphate + Succinyl-CoA in the cytosol. Succinate:CoA ligase (ADP-forming) (EC 6.2.1.5), encoded by smc02480 and smc02481.

Genes: smc00480, smc02479, smc03846, smc02482, smc00149, smc02087, smc02480, smc02481, smc03895, smc02483

Subsystem: Citrate cycle (TCA cycle)